Metabolic pathways - Enterobacter soli (part 9 of 10)
KEGG pathway eas01100
Organism: Enterobacter soli (Prokaryotes > Bacteria > Enterobacteria > Enterobacter)
Projected from a reference pathway through KEGG orthologs, so not all of it need apply to this organism.

[Further reactions]
* Tetrahydrobiopterin <=> 7,8-Dihydrobiopterin. Tetrahydrobiopterin + NADP+ <=> 7,8-Dihydrobiopterin + NADPH + H+ (R11765, EC 1.5.1.3). Catalysed by dihydrofolate reductase: Entas_0650.
* O-Acetyl-L-serine <=> S-Sulfo-L-cysteine. O-Acetyl-L-serine + Thiosulfate <=> S-Sulfo-L-cysteine + Acetate (R03132, EC 2.5.1.144). Catalysed by S-sulfo-L-cysteine synthase (O-acetyl-L-serine-dependent): Entas_3153.
* Naringenin <=> Naringenin 7-O-beta-D-glucoside. Naringenin 7-O-beta-D-glucoside + H2O <=> Naringenin + beta-D-Glucose (R13081, EC 3.2.1.21). Catalysed by beta-glucosidase: Entas_2894.
* N-Acetylneuraminate <=> N-Acetyl-D-mannosamine. N-Acetylneuraminate <=> N-Acetyl-D-mannosamine + Pyruvate (R01811, EC 4.1.3.3). Catalysed by N-acetylneuraminate lyase: Entas_3913.
* Tyramine <=> 4-Hydroxyphenylacetaldehyde. Tyramine + H2O + Oxygen <=> 4-Hydroxyphenylacetaldehyde + Ammonia + Hydrogen peroxide (R02382, EC 1.4.3.21). Catalysed by primary-amine oxidase: Entas_2024.
* L-2,4-Diaminobutanoate <=> 1,3-Diaminopropane. L-2,4-Diaminobutanoate <=> 1,3-Diaminopropane + CO2 (R07650, EC 4.1.1.86). Catalysed by L-2,4-diaminobutyrate decarboxylase: Entas_2874, Entas_4601.
* 1,3-Diaminopropane <=> 3-Aminopropanal. 1,3-Diaminopropane + Oxygen + H2O <=> 3-Aminopropanal + Ammonia + Hydrogen peroxide (R03139, EC 1.4.3.21). Catalysed by primary-amine oxidase: Entas_2024.
* (S)-4-Hydroxymandelonitrile <=> Dhurrin. Dhurrin + H2O <=> (S)-4-Hydroxymandelonitrile + beta-D-Glucose (R10035, EC 3.2.1.21). Catalysed by beta-glucosidase: Entas_2894.
* Reduced FMN <=> FMN. Reduced FMN + NADP+ <=> FMN + NADPH + H+ (R05706, EC 1.5.1.38). Catalysed by FMN reductase: Entas_1449.
* Reduced FMN <=> Prenylated FMNH2. Dimethylallyl phosphate + Reduced FMN <=> Prenylated FMNH2 + Orthophosphate (R11225, EC 2.5.1.129). Catalysed by flavin prenyltransferase: Entas_1524, Entas_3032, Entas_3457, Entas_3565.
* 2-Hydroxyhepta-2,4-dienedioate <=> 2,4-Dihydroxyhept-2-enedioate. 2-Hydroxyhepta-2,4-dienedioate + H2O <=> 2,4-Dihydroxyhept-2-enedioate (R06897, EC 4.2.1.-). Catalysed by 2-oxo-hept-3-ene-1,7-dioate hydratase: Entas_0532.
* 2-Oxohept-3-enedioate <=> 2,4-Dihydroxyhept-2-enedioate. 2-Oxohept-3-enedioate + H2O <=> 2,4-Dihydroxyhept-2-enedioate (R04132, EC 4.2.1.-). Catalysed by 2-oxo-hept-3-ene-1,7-dioate hydratase: Entas_0532.
* L-Ribulose 5-phosphate <=> L-Ribulose. ATP + L-Ribulose <=> ADP + L-Ribulose 5-phosphate (R02439, EC 2.7.1.16). Catalysed by L-ribulokinase: Entas_0663.
* S-(Hydroxymethyl)glutathione <=> S-Formylglutathione. S-(Hydroxymethyl)glutathione + NAD+ <=> S-Formylglutathione + NADH + H+ (R06983, EC 1.1.1.284). Catalysed by S-(hydroxymethyl)glutathione dehydrogenase / alcohol dehydrogenase: Entas_2094.
* S-Formylglutathione <=> Formate. S-Formylglutathione + H2O <=> Formate + Glutathione (R00527, EC 3.1.2.12). Catalysed by S-formylglutathione hydrolase: Entas_2922.
* Molybdoenzyme molybdenum cofactor <=> Guanylyl molybdenum cofactor. Molybdoenzyme molybdenum cofactor + GTP <=> Guanylyl molybdenum cofactor + Diphosphate (R11581, EC 2.7.7.77). Catalysed by molybdenum cofactor guanylyltransferase: Entas_4414.
* Ureidoacrylate <=> Aminoacrylate. Ureidoacrylate + H2O <=> Aminoacrylate + Carbamate (R09980, EC 3.5.1.110). Catalysed by ureidoacrylate peracid hydrolase: Entas_1549.
* Dopamine <=> 3,4-Dihydroxyphenylacetaldehyde. Dopamine + H2O + Oxygen <=> 3,4-Dihydroxyphenylacetaldehyde + Ammonia + Hydrogen peroxide (R04300, EC 1.4.3.21). Catalysed by primary-amine oxidase: Entas_2024.
* 5-Oxoproline <=> L-Glutamate. ATP + 5-Oxoproline + 2 H2O <=> ADP + Orthophosphate + L-Glutamate (R00251, EC 3.5.2.9). Catalysed by 5-oxoprolinase (ATP-hydrolysing) subunit A: Entas_1197; 5-oxoprolinase (ATP-hydrolysing) subunit B: Entas_1195; 5-oxoprolinase (ATP-hydrolysing) subunit C: Entas_1196.
* Propanoate <=> Propanoyl-CoA. ATP + Propanoate + CoA <=> AMP + Diphosphate + Propanoyl-CoA (R00925, EC 6.2.1.1). Catalysed by acetyl-CoA synthetase: Entas_0312.
* Propanoate <=> Propanoyl phosphate. ATP + Propanoate <=> ADP + Propanoyl phosphate (R01353, EC 2.7.2.1, 2.7.2.15). Catalysed by acetate kinase: Entas_3012; propionate kinase: Entas_3790.
* D-Galactosamine 6-phosphate <=> D-Tagatose 6-phosphate. D-Galactosamine 6-phosphate + H2O <=> D-Tagatose 6-phosphate + Ammonia (R08365, EC 3.5.99.-). Catalysed by D-galactosamine 6-phosphate deaminase/isomerase: Entas_3808.
* D-Tagatose 6-phosphate <=> D-Tagatose 1,6-bisphosphate. D-Tagatose 6-phosphate + ATP <=> D-Tagatose 1,6-bisphosphate + ADP (R03236, EC 2.7.1.11). Catalysed by 6-phosphofructokinase 1: Entas_4352; 6-phosphofructokinase 2: Entas_1739.
* D-Tagatose 1,6-bisphosphate <=> D-Glyceraldehyde 3-phosphate. D-Tagatose 1,6-bisphosphate <=> Glycerone phosphate + D-Glyceraldehyde 3-phosphate (R01069, EC 4.1.2.40). Catalysed by tagatose 1,6-diphosphate aldolase GatY/KbaY: Entas_3809; D-tagatose-1,6-bisphosphate aldolase subunit GatZ/KbaZ: Entas_3802.
* D-Tagatose 6-phosphate <=> D-Tagatose 1,6-bisphosphate. CTP + D-Tagatose 6-phosphate <=> CDP + D-Tagatose 1,6-bisphosphate (R03237, EC 2.7.1.11). Catalysed by 6-phosphofructokinase 1: Entas_4352; 6-phosphofructokinase 2: Entas_1739.
* D-Tagatose 6-phosphate <=> D-Tagatose 1,6-bisphosphate. UTP + D-Tagatose 6-phosphate <=> UDP + D-Tagatose 1,6-bisphosphate (R03238, EC 2.7.1.11). Catalysed by 6-phosphofructokinase 1: Entas_4352; 6-phosphofructokinase 2: Entas_1739.
* D-Tagatose 6-phosphate <=> D-Tagatose 1,6-bisphosphate. ITP + D-Tagatose 6-phosphate <=> IDP + D-Tagatose 1,6-bisphosphate (R03239, EC 2.7.1.11). Catalysed by 6-phosphofructokinase 1: Entas_4352; 6-phosphofructokinase 2: Entas_1739.
* myo-Inositol 4-phosphate <=> myo-Inositol. myo-Inositol 4-phosphate + H2O <=> myo-Inositol + Orthophosphate (R01186, EC 3.1.3.25). Catalysed by myo-inositol-1(or 4)-monophosphatase: Entas_1479, Entas_3259.
* Glycerone <=> Glycerol. Glycerol + NAD+ <=> Glycerone + NADH + H+ (R01034, EC 1.1.1.6). Catalysed by glycerol dehydrogenase: Entas_4326.
* 4-Aminobutyraldehyde <=> 4-Aminobutanoate. 4-Aminobutyraldehyde + NADP+ + H2O <=> 4-Aminobutanoate + NADPH + H+ (R01986, EC 1.2.1.3). Catalysed by aldehyde dehydrogenase (NAD+): Entas_0509.
* 4-Aminobutyraldehyde <=> 4-Aminobutanoate. 4-Aminobutyraldehyde + NAD+ + H2O <=> 4-Aminobutanoate + NADH + H+ (R02549, EC 1.2.1.19, 1.2.1.3). Catalysed by aldehyde dehydrogenase (NAD+): Entas_0509; aminobutyraldehyde dehydrogenase: Entas_2304.
* N-Methylputrescine <=> 1-Methylpyrrolinium. N-Methylputrescine + Oxygen + H+ <=> 1-Methylpyrrolinium + Hydrogen peroxide + Ammonia (R04027, EC 1.4.3.21). Catalysed by primary-amine oxidase: Entas_2024.
* Putrescine <=> N-Acetylputrescine. Acetyl-CoA + Putrescine <=> CoA + N-Acetylputrescine (R01154, EC 2.3.1.57). Catalysed by diamine N-acetyltransferase: Entas_2003.
* Putrescine <=> 4-Aminobutyraldehyde. Putrescine + 2-Oxoglutarate <=> 4-Aminobutyraldehyde + L-Glutamate (R01155, EC 2.6.1.82). Catalysed by putrescine aminotransferase: Entas_3755.
* 3,4-Dihydroxymandelaldehyde <=> 3,4-Dihydroxyphenylethyleneglycol. 3,4-Dihydroxyphenylethyleneglycol + NAD+ <=> 3,4-Dihydroxymandelaldehyde + NADH + H+ (R04880, EC 1.1.1.1). Catalysed by alcohol dehydrogenase: Entas_4369; S-(hydroxymethyl)glutathione dehydrogenase / alcohol dehydrogenase: Entas_2094; acetaldehyde dehydrogenase / alcohol dehydrogenase: Entas_2409; alcohol dehydrogenase, propanol-preferring: Entas_2206; alcohol dehydrogenase: Entas_4369, Entas_0151.
* Creatinine <=> N-Methylhydantoin. Creatinine + H2O <=> N-Methylhydantoin + Ammonia (R02922, EC 3.5.4.21). Catalysed by cytosine/creatinine deaminase: Entas_4074.
* L-Glutamate 5-semialdehyde <=> L-Glutamate. L-Glutamate 5-semialdehyde + NAD+ + H2O <=> L-Glutamate + NADH + H+ (R00245, EC 1.2.1.88). Catalysed by RHH-type transcriptional regulator, proline utilization regulon repressor / proline dehydrogenase / delta 1-pyrroline-5-carboxylate dehydrogenase: Entas_1557.
* 3'-Phosphoadenylyl sulfate <=> Adenylyl sulfate. 3'-Phosphoadenylyl sulfate + H2O <=> Adenylyl sulfate + Orthophosphate (R00508, EC 3.1.3.7). Catalysed by 3'(2'), 5'-bisphosphate nucleotidase: Entas_0430.
* D-Galactose <=> D-Tagatose (R13545, EC 5.3.1.4). Catalysed by L-arabinose isomerase: Entas_0662.
* Lactose <=> alpha-D-Glucose + D-Galactose. Lactose + H2O <=> alpha-D-Glucose + D-Galactose (R01678, EC 3.2.1.23). Catalysed by beta-galactosidase: Entas_0962; evolved beta-galactosidase subunit alpha: Entas_3169; evolved beta-galactosidase subunit beta: Entas_3170.
* Raffinose <=> Sucrose. Raffinose + H2O <=> D-Galactose + Sucrose (R01103, EC 3.2.1.22). Catalysed by alpha-galactosidase: Entas_4372.
* Raffinose <=> Melibiose. Raffinose + H2O <=> Melibiose + D-Fructose (R02410, EC 3.2.1.26). Catalysed by beta-fructofuranosidase: Entas_2264.
* Melibiose <=> D-Glucose. Melibiose + H2O <=> D-Galactose + D-Glucose (R01101, EC 3.2.1.22). Catalysed by alpha-galactosidase: Entas_4372.
* Stachyose <=> D-Gal alpha 1->6D-Gal alpha 1->6D-Glucose. Stachyose + H2O <=> D-Gal alpha 1->6D-Gal alpha 1->6D-Glucose + D-Fructose (R03635, EC 3.2.1.26). Catalysed by beta-fructofuranosidase: Entas_2264.
* D-Gal alpha 1->6D-Gal alpha 1->6D-Glucose <=> D-Galactose. D-Gal alpha 1->6D-Gal alpha 1->6D-Glucose + H2O <=> D-Galactose + Melibiose (R05549, EC 3.2.1.22). Catalysed by alpha-galactosidase: Entas_4372.
* Raffinose <=> Stachyose. Stachyose + H2O <=> Raffinose + D-Galactose (R03634, EC 3.2.1.22). Catalysed by alpha-galactosidase: Entas_4372.
* sn-Glycerol 3-phosphate <=> Glycerone phosphate. sn-Glycerol 3-phosphate + NAD+ <=> Glycerone phosphate + NADH + H+ (R00842, EC 1.1.1.94). Catalysed by glycerol-3-phosphate dehydrogenase (NAD(P)+): Entas_0136.
* sn-Glycerol 3-phosphate <=> Glycerone phosphate. sn-Glycerol 3-phosphate + NADP+ <=> Glycerone phosphate + NADPH + H+ (R00844, EC 1.1.1.94). Catalysed by glycerol-3-phosphate dehydrogenase (NAD(P)+): Entas_0136.
* sn-Glycerol 3-phosphate <=> Glycerol. ATP + Glycerol <=> ADP + sn-Glycerol 3-phosphate (R00847, EC 2.7.1.30). Catalysed by glycerol kinase: Entas_1067, Entas_4343.
* sn-Glycerol 3-phosphate <=> Glycerone phosphate. sn-Glycerol 3-phosphate + FAD <=> Glycerone phosphate + FADH2 (R00848, EC 1.1.5.3). Catalysed by glycerol-3-phosphate dehydrogenase: Entas_2977, Entas_4125; glycerol-3-phosphate dehydrogenase subunit B: Entas_2978; glycerol-3-phosphate dehydrogenase subunit C: Entas_2979.
* sn-Glycerol 3-phosphate <=> 1-Acyl-sn-glycerol 3-phosphate. Acyl phosphate + sn-Glycerol 3-phosphate <=> 1-Acyl-sn-glycerol 3-phosphate + Orthophosphate (R12241, EC 2.3.1.275). Catalysed by acyl phosphate:glycerol-3-phosphate acyltransferase: Entas_3733.
* 1-Organyl-2-lyso-sn-glycero-3-phosphocholine <=> 1-Radyl-2-acyl-sn-glycero-3-phosphocholine. 1-Radyl-2-acyl-sn-glycero-3-phosphocholine + H2O <=> 1-Organyl-2-lyso-sn-glycero-3-phosphocholine + Carboxylate (R07387, EC 3.1.1.4). Catalysed by phospholipase A1/A2: Entas_4258.
* 1,2-Diacyl-sn-glycerol <=> Phosphatidate. ATP + 1,2-Diacyl-sn-glycerol <=> ADP + Phosphatidate (R02240, EC 2.7.1.107). Catalysed by diacylglycerol kinase (ATP): Entas_0271.
* N-Acetyl-D-glucosamine 6-phosphate <=> D-Glucosamine 6-phosphate. N-Acetyl-D-glucosamine 6-phosphate + H2O <=> D-Glucosamine 6-phosphate + Acetate (R02059, EC 3.5.1.25). Catalysed by N-acetylglucosamine-6-phosphate deacetylase: Entas_1172.
* N-Acetyl-D-glucosamine 6-phosphate <=> N-Acetyl-D-mannosamine 6-phosphate (R02087, EC 5.1.3.9). Catalysed by N-acylglucosamine-6-phosphate 2-epimerase: Entas_3911.
* N-Acetyl-D-glucosamine 6-phosphate <=> N-Acetylmuramic acid 6-phosphate. (R)-Lactate + N-Acetyl-D-glucosamine 6-phosphate <=> N-Acetylmuramic acid 6-phosphate + H2O (R08555, EC 4.2.1.126). Catalysed by N-acetylmuramic acid 6-phosphate etherase: Entas_2760, Entas_3276.
* 3-(Methylthio)propanoate <=> 1,2-Dihydroxy-5-(methylthio)pent-1-en-3-one. 1,2-Dihydroxy-5-(methylthio)pent-1-en-3-one + Oxygen <=> 3-(Methylthio)propanoate + Formate + CO (R07363, EC 1.13.11.53). Catalysed by 1,2-dihydroxy-3-keto-5-methylthiopentene dioxygenase: Entas_1112.
* Lactosylceramide <=> Globotriaosylceramide. H2O + Globotriaosylceramide <=> D-Galactose + Lactosylceramide (R05961, EC 3.2.1.22). Catalysed by alpha-galactosidase: Entas_4372.
* Globotriaosylceramide <=> Globoside. H2O + Globoside <=> N-Acetyl-D-galactosamine + Globotriaosylceramide (R05963, EC 3.2.1.52). Catalysed by hexosaminidase: Entas_0468.
* GM3 <=> GM2. GM2 + H2O <=> GM3 + N-Acetyl-D-galactosamine (R06004, EC 3.2.1.52). Catalysed by hexosaminidase: Entas_0468.
* Pectate <=> 4-(4-Deoxy-alpha-D-gluc-4-enuronosyl)-D-galacturonate. Pectate <=> 4-(4-Deoxy-alpha-D-gluc-4-enuronosyl)-D-galacturonate + Pectate (R02361, EC 4.2.2.9). Catalysed by pectate disaccharide-lyase: Entas_4441.
* 4-(4-Deoxy-alpha-D-gluc-4-enuronosyl)-D-galacturonate <=> 5-Dehydro-4-deoxy-D-glucuronate. 4-(4-Deoxy-alpha-D-gluc-4-enuronosyl)-D-galacturonate <=> 2 5-Dehydro-4-deoxy-D-glucuronate (R04382, EC 4.2.2.6). Catalysed by oligogalacturonide lyase: Entas_3543, Entas_3547.
* 5-Dehydro-4-deoxy-D-glucuronate <=> (4S)-4,6-Dihydroxy-2,5-dioxohexanoate (R04383, EC 5.3.1.17). Catalysed by 4-deoxy-L-threo-5-hexosulose-uronate ketol-isomerase: Entas_3546.
* Digalacturonate <=> 4-Deoxy-L-threo-hex-4-enopyranuronate. Digalacturonate <=> 4-Deoxy-L-threo-hex-4-enopyranuronate + D-Galacturonate (R13198, EC 4.2.2.6). Catalysed by oligogalacturonide lyase: Entas_3543, Entas_3547.
* 4-Deoxy-L-threo-hex-4-enopyranuronate <=> 5-Dehydro-4-deoxy-D-glucuronate (R13196, EC 4.2.99.25). Catalysed by unsaturated pyranuronate lyase: Entas_3537.
* CDP-diacylglycerol <=> Phosphatidylglycerophosphate. CDP-diacylglycerol + sn-Glycerol 3-phosphate <=> CMP + Phosphatidylglycerophosphate (R01801, EC 2.7.8.5). Catalysed by CDP-diacylglycerol---glycerol-3-phosphate 3-phosphatidyltransferase: Entas_2629.
* Phosphatidylglycerophosphate <=> Phosphatidylglycerol. Phosphatidylglycerophosphate + H2O <=> Phosphatidylglycerol + Orthophosphate (R02029, EC 3.1.3.27). Catalysed by phosphatidylglycerophosphatase B: Entas_2361.
* Cardiolipin <=> Phosphatidylglycerol. 2 Phosphatidylglycerol <=> Cardiolipin + Glycerol (R07390, EC 2.7.8.-). Catalysed by cardiolipin synthase A/B: Entas_1262, Entas_2400.
* D-Glucose 6-phosphate <=> D-Glucose. ATP + D-Glucose <=> ADP + D-Glucose 6-phosphate (R00299, EC 2.7.1.2). Catalysed by glucokinase: Entas_3127.
* D-Glucose 6-phosphate <=> D-Fructose 6-phosphate (R00771, EC 5.3.1.9). Catalysed by glucose-6-phosphate isomerase: Entas_0252.
* Lactosylceramide <=> Glucosylceramide. Lactosylceramide + H2O <=> Glucosylceramide + D-Galactose (R03355, EC 3.2.1.23). Catalysed by beta-galactosidase: Entas_0962.
* Lactosylceramide sulfate <=> Gangliotriaosylceramide-II3 sulfate. Gangliotriaosylceramide-II3 sulfate + H2O <=> Lactosylceramide sulfate + N-Acetyl-D-galactosamine (R12963, EC 3.2.1.52). Catalysed by hexosaminidase: Entas_0468.
* Glutathione <=> Cys-Gly. Glutathione + H2O <=> Cys-Gly + L-Glutamate (R00494, EC 3.4.19.13). Catalysed by gamma-glutamyltranspeptidase / glutathione hydrolase: Entas_0814, Entas_4140.
* Cys-Gly <=> Glycine + L-Cysteine. Cys-Gly + H2O <=> L-Cysteine + Glycine (R00899, EC 3.4.11.1, 3.4.11.2, 3.4.11.23, 3.4.13.-). Catalysed by leucyl aminopeptidase: Entas_3198, Entas_3899; aminopeptidase N: Entas_1444; dipeptidase D: Entas_0828; PepB aminopeptidase: Entas_3249.
* Glutathione <=> (5-L-Glutamyl)-L-amino acid. Glutathione + L-Amino acid <=> Cys-Gly + (5-L-Glutamyl)-L-amino acid (R01262, EC 2.3.2.2). Catalysed by gamma-glutamyltranspeptidase / glutathione hydrolase: Entas_0814, Entas_4140.
* Glutathione <=> R-S-Glutathione. RX + Glutathione <=> Halide + R-S-Glutathione (R03522, EC 2.5.1.18). Catalysed by glutathione S-transferase: Entas_0303, Entas_1324, Entas_1834, Entas_1915, Entas_2055, Entas_3022.
* R-S-Glutathione <=> R-S-Cysteinylglycine. R-S-Glutathione + H2O <=> R-S-Cysteinylglycine + L-Glutamate (R03916, EC 2.3.2.2). Catalysed by gamma-glutamyltranspeptidase / glutathione hydrolase: Entas_0814, Entas_4140.
* R-S-Cysteinylglycine <=> S-Substituted L-cysteine. R-S-Cysteinylglycine + H2O <=> S-Substituted L-cysteine + Glycine (R04951, EC 3.4.11.1, 3.4.11.2, 3.4.11.23, 3.4.13.-). Catalysed by leucyl aminopeptidase: Entas_3198, Entas_3899; aminopeptidase N: Entas_1444; dipeptidase D: Entas_0828; PepB aminopeptidase: Entas_3249.
* Glutathione disulfide <=> Glutathione. 2 Glutathione + NADP+ <=> Glutathione disulfide + NADPH + H+ (R00115, EC 1.8.1.7). Catalysed by glutathione reductase (NADPH): Entas_4192.
* Glutathione <=> 5-Oxoproline + Cys-Gly. Glutathione <=> Cys-Gly + 5-Oxoproline (R11861, EC 4.3.2.7). Catalysed by glutathione-specific gamma-glutamylcyclotransferase: Entas_2436.
* Glutathione disulfide <=> Glutathione. Hydrogen peroxide + 2 Glutathione <=> Glutathione disulfide + 2 H2O (R00274, EC 1.11.1.9). Catalysed by glutathione peroxidase: Entas_1751, Entas_2053.
* Pyridoxal <=> Pyridoxal phosphate. Pyridoxal phosphate + H2O <=> Pyridoxal + Orthophosphate (R00173, EC 3.1.3.74). Catalysed by pyridoxal phosphatase: Entas_1238; sugar-phosphatase / pyridoxal phosphatase: Entas_4253.
* 4-Hydroxy-2-oxoglutarate <=> Glyoxylate. 4-Hydroxy-2-oxoglutarate <=> Pyruvate + Glyoxylate (R00470, EC 4.1.3.42). Catalysed by 2-dehydro-3-deoxyphosphogluconate aldolase / (4S)-4-hydroxy-2-oxoglutarate aldolase: Entas_2557.
* L-Asparagine <=> L-Aspartate. ATP + L-Aspartate + Ammonia <=> AMP + Diphosphate + L-Asparagine (R00483, EC 6.3.1.1). Catalysed by aspartate--ammonia ligase: Entas_4427.
* L-Asparagine <=> L-Aspartate. L-Asparagine + H2O <=> L-Aspartate + Ammonia (R00485, EC 3.5.1.1). Catalysed by L-asparaginase: Entas_1697; L-asparaginase / beta-aspartyl-peptidase: Entas_1316.
* L-Asparagine <=> L-Aspartate. ATP + L-Aspartate + L-Glutamine + H2O <=> AMP + Diphosphate + L-Asparagine + L-Glutamate (R00578, EC 6.3.5.4). Catalysed by asparagine synthase (glutamine-hydrolysing): Entas_1169.
* ITP <=> IDP. ITP + H2O <=> IDP + Orthophosphate (R00719, EC 3.6.1.73). Catalysed by inosine/xanthosine triphosphatase: Entas_0601.
* ITP <=> IMP. ITP + H2O <=> IMP + Diphosphate (R00720, EC 3.6.1.66). Catalysed by XTP/dITP diphosphohydrolase: Entas_3625; nucleoside triphosphate diphosphatase: Entas_3482.
* ITP <=> IDP. ATP + IDP <=> ADP + ITP (R00722, EC 2.7.4.6). Catalysed by nucleoside-diphosphate kinase: Entas_3241.
* Ethanol <=> Acetaldehyde. Ethanol + NADP+ <=> Acetaldehyde + NADPH + H+ (R00746, EC 1.1.1.2). Catalysed by alcohol/geraniol dehydrogenase (NADP+): Entas_3903; alcohol dehydrogenase (NADP+): Entas_2199.
* Ethanol <=> Acetaldehyde. Ethanol + NAD+ <=> Acetaldehyde + NADH + H+ (R00754, EC 1.1.1.1). Catalysed by alcohol dehydrogenase: Entas_4369; S-(hydroxymethyl)glutathione dehydrogenase / alcohol dehydrogenase: Entas_2094; acetaldehyde dehydrogenase / alcohol dehydrogenase: Entas_2409; alcohol dehydrogenase, propanol-preferring: Entas_2206; alcohol dehydrogenase: Entas_4369, Entas_0151.
* Maltose 6'-phosphate <=> D-Glucose 6-phosphate. H2O + Maltose 6'-phosphate <=> D-Glucose + D-Glucose 6-phosphate (R00838, EC 3.2.1.122). Catalysed by maltose-6'-phosphate glucosidase: Entas_0014, Entas_3245.
* D-Ribose <=> D-Ribose 5-phosphate. ATP + D-Ribose <=> ADP + D-Ribose 5-phosphate (R01051, EC 2.7.1.15). Catalysed by ribokinase: Entas_4419.
* ADP-ribose <=> D-Ribose 5-phosphate. ADP-ribose + H2O <=> AMP + D-Ribose 5-phosphate (R01054, EC 3.6.1.13, 3.6.1.-). Catalysed by ADP-ribose diphosphatase: Entas_3714; ADP compounds hydrolase: Entas_4093.
* Butanal <=> Butanoyl-CoA. Butanal + CoA + NAD+ <=> Butanoyl-CoA + NADH + H+ (R01172, EC 1.2.1.10). Catalysed by acetaldehyde dehydrogenase / alcohol dehydrogenase: Entas_2409.
* 2-Oxosuccinamate <=> Oxaloacetate. 2-Oxosuccinamate + H2O <=> Oxaloacetate + Ammonia (R00348, EC 3.5.1.3). Catalysed by omega-amidase: Entas_0815.
* Acyl-[acyl-carrier protein] <=> trans-2,3-Dehydroacyl-[acyl-carrier protein]. Acyl-[acyl-carrier protein] + NADP+ <=> trans-2,3-Dehydroacyl-[acyl-carrier protein] + NADPH + H+ (R01404, EC 1.3.1.10). Catalysed by enoyl-[acyl-carrier protein] reductase I: Entas_2349.
* 5-Methylcytosine <=> Thymine. 5-Methylcytosine + H2O <=> Thymine + Ammonia (R01411, EC 3.5.4.1). Catalysed by cytosine/creatinine deaminase: Entas_4074.
* D-Xylose <=> D-Xylulose (R01432, EC 5.3.1.5). Catalysed by xylose isomerase: Entas_0177.
* Cob(I)alamin <=> Cobamide coenzyme. ATP + Cob(I)alamin <=> Triphosphate + Cobamide coenzyme (R01492, EC 2.5.1.17). Catalysed by cob(I)alamin adenosyltransferase: Entas_2371.
* Deoxycytidine <=> dCMP. dCMP + H2O <=> Deoxycytidine + Orthophosphate (R01664, EC 3.1.3.5, 3.1.3.89, 3.1.3.-). Catalysed by 5'-nucleotidase: Entas_1170; 5'/3'-nucleotidase: Entas_3463; 5'-deoxynucleotidase: Entas_3007; pyrimidine 5'-nucleotidase: Entas_0579; 5'-nucleotidase / UDP-sugar diphosphatase: Entas_0991.
* Pyridoxal <=> Pyridoxine. Pyridoxine + NADP+ <=> Pyridoxal + NADPH + H+ (R01708, EC 1.1.1.65). Catalysed by pyridoxine 4-dehydrogenase: Entas_1880.
* Pyridoxal <=> Pyridoxamine. Pyridoxamine + H2O + Oxygen <=> Pyridoxal + Ammonia + Hydrogen peroxide (R01710, EC 1.4.3.5). Catalysed by pyridoxamine 5'-phosphate oxidase: Entas_1831.
* Pyridoxal <=> Pyridoxine. Pyridoxine + Oxygen <=> Pyridoxal + Hydrogen peroxide (R01711, EC 1.4.3.5). Catalysed by pyridoxamine 5'-phosphate oxidase: Entas_1831.
* (R)-S-Lactoylglutathione <=> (R)-Lactate. (R)-S-Lactoylglutathione + H2O <=> Glutathione + (R)-Lactate (R01736, EC 3.1.2.6). Catalysed by hydroxyacylglutathione hydrolase: Entas_0804, Entas_1434.
* 2-Keto-D-gluconic acid <=> D-Gluconic acid. D-Gluconic acid + NADP+ <=> 2-Keto-D-gluconic acid + NADPH + H+ (R01739, EC 1.1.1.215). Catalysed by glyoxylate/hydroxypyruvate/2-ketogluconate reductase: Entas_0190.
* O-Acetyl-L-homoserine <=> L-Homoserine. Acetyl-CoA + L-Homoserine <=> CoA + O-Acetyl-L-homoserine (R01776, EC 2.3.1.31). Catalysed by homoserine O-succinyltransferase/O-acetyltransferase: Entas_0239.
* Quinate <=> 3-Dehydroquinate. Quinate + PQQ <=> PQQH2 + 3-Dehydroquinate (R01873, EC 1.1.5.8). Catalysed by quinate dehydrogenase (quinone): Entas_2096.
* Glutathionylspermidine <=> Spermidine + Glutathione. ATP + Glutathione + Spermidine <=> ADP + Orthophosphate + Glutathionylspermidine (R01917, EC 6.3.1.8). Catalysed by glutathionylspermidine amidase/synthetase: Entas_3655.
* Glutathionylspermidine <=> Spermidine + Glutathione. Glutathionylspermidine + H2O <=> Glutathione + Spermidine (R01918, EC 3.5.1.78). Catalysed by glutathionylspermidine amidase/synthetase: Entas_3655.
* O-Acetyl-L-homoserine <=> L-Homocysteine. O-Acetyl-L-homoserine + Thiosulfate + Thioredoxin + H+ <=> L-Homocysteine + Sulfite + Thioredoxin disulfide + Acetate (R02026). Catalysed by cystathionine gamma-synthase: Entas_4330.
* Imidazole-4-acetaldehyde <=> Imidazole-4-acetate. Imidazole-4-acetaldehyde + NAD+ + H2O <=> Imidazole-4-acetate + NADH + H+ (R04065, EC 1.2.1.3). Catalysed by aldehyde dehydrogenase (NAD+): Entas_0509.
* Mannitol <=> D-Mannitol 1-phosphate. D-Mannitol 1-phosphate + H2O <=> Mannitol + Orthophosphate (R02167, EC 3.1.3.22). Catalysed by mannitol-1-/sugar-/sorbitol-6-phosphatase: Entas_3009; mannitol-1-/sugar-/sorbitol-6-/2-deoxyglucose-6-phosphatase: Entas_1735.
* D-Mannitol 1-phosphate <=> D-Fructose 6-phosphate. D-Mannitol 1-phosphate + NAD+ <=> D-Fructose 6-phosphate + NADH + H+ (R00758, EC 1.1.1.17). Catalysed by mannitol-1-phosphate 5-dehydrogenase: Entas_0144.
* (S)-Lactaldehyde <=> (S)-Lactate. (S)-Lactaldehyde + NAD+ + H2O <=> (S)-Lactate + NADH + H+ (R01446, EC 1.2.1.22). Catalysed by lactaldehyde dehydrogenase / glycolaldehyde dehydrogenase: Entas_2086.
* (S)-Lactaldehyde <=> Methylglyoxal. (S)-Lactaldehyde + NAD+ <=> Methylglyoxal + NADH + H+ (R10715, EC 1.1.1.6). Catalysed by glycerol dehydrogenase: Entas_4326.
* Arachidonate <=> Phosphatidylcholine. Phosphatidylcholine + H2O <=> 1-Acyl-sn-glycero-3-phosphocholine + Arachidonate (R01317, EC 3.1.1.4). Catalysed by phospholipase A1/A2: Entas_4258.
* Nicotinamide-beta-riboside <=> Nicotinamide. Nicotinamide-beta-riboside + Orthophosphate <=> Nicotinamide + alpha-D-Ribose 1-phosphate (R02294, EC 2.4.2.1). Catalysed by purine-nucleoside phosphorylase: Entas_3140; purine-nucleoside phosphorylase: Entas_0590.
* Nicotinamide-beta-riboside <=> Nicotinamide D-ribonucleotide. Nicotinamide D-ribonucleotide + H2O <=> Nicotinamide-beta-riboside + Orthophosphate (R02323, EC 3.1.3.5). Catalysed by 5'-nucleotidase: Entas_1170; 5'/3'-nucleotidase: Entas_3463; 5'-nucleotidase / UDP-sugar diphosphatase: Entas_0991.
* Nicotinamide D-ribonucleotide <=> NAD+. NAD+ + H2O <=> AMP + Nicotinamide D-ribonucleotide (R00103, EC 3.6.1.22, 3.6.1.9). Catalysed by NAD+ diphosphatase: Entas_0231; nucleoside triphosphate diphosphatase: Entas_3482.
* Nicotinamide D-ribonucleotide <=> NAD+. ATP + Nicotinamide D-ribonucleotide <=> Diphosphate + NAD+ (R00137, EC 2.7.7.1, 2.7.7.18). Catalysed by nicotinate-nucleotide adenylyltransferase: Entas_1153; HTH-type transcriptional regulator, transcriptional repressor of NAD biosynthesis genes: Entas_0595.
* Nicotinamide D-ribonucleotide <=> Nicotinate D-ribonucleotide. Nicotinamide D-ribonucleotide + H2O <=> Nicotinate D-ribonucleotide + Ammonia (R02322, EC 3.5.1.42). Catalysed by nicotinamide-nucleotide amidase: Entas_3407.
* Nicotinamide-beta-riboside <=> Nicotinamide D-ribonucleotide. ATP + Nicotinamide-beta-riboside <=> ADP + Nicotinamide D-ribonucleotide (R02324, EC 2.7.1.22). Catalysed by HTH-type transcriptional regulator, transcriptional repressor of NAD biosynthesis genes: Entas_0595.
* L-Rhamnose <=> L-Rhamnulose (R02437, EC 5.3.1.14). Catalysed by L-rhamnose isomerase: Entas_4364.
* L-Rhamnulose <=> L-Rhamnulose 1-phosphate. ATP + L-Rhamnulose <=> ADP + L-Rhamnulose 1-phosphate (R03014, EC 2.7.1.5). Catalysed by rhamnulokinase: Entas_4363.
* L-Rhamnulose 1-phosphate <=> Glycerone phosphate. L-Rhamnulose 1-phosphate <=> Glycerone phosphate + (S)-Lactaldehyde (R02263, EC 4.1.2.19). Catalysed by rhamnulose-1-phosphate aldolase: Entas_3341.
* Deoxycytidine <=> Deoxyuridine. Deoxycytidine + H2O <=> Deoxyuridine + Ammonia (R02485, EC 3.5.4.5). Catalysed by cytidine deaminase: Entas_2912.
* Deoxyuridine <=> dUMP. ATP + Deoxyuridine <=> ADP + dUMP (R02099, EC 2.7.1.21). Catalysed by thymidine kinase: Entas_2410.
* Deoxyuridine <=> dUMP. dUMP + H2O <=> Deoxyuridine + Orthophosphate (R02102, EC 3.1.3.5, 3.1.3.89, 3.1.3.-). Catalysed by 5'-nucleotidase: Entas_1170; 5'/3'-nucleotidase: Entas_3463; 5'-deoxynucleotidase: Entas_3007; pyrimidine 5'-nucleotidase: Entas_0579; 5'-nucleotidase / UDP-sugar diphosphatase: Entas_0991.
* Deoxyuridine <=> Uracil. Deoxyuridine + Orthophosphate <=> Uracil + 2-Deoxy-D-ribose 1-phosphate (R02484, EC 2.4.2.3, 2.4.2.4, 2.4.2.1). Catalysed by uridine phosphorylase: Entas_4245; thymidine phosphorylase: Entas_0588; purine-nucleoside phosphorylase: Entas_3140; purine-nucleoside phosphorylase: Entas_0590.
* (R)-Lactaldehyde <=> Methylglyoxal. (R)-Lactaldehyde + NAD+ <=> Methylglyoxal + NADH + H+ (R02527, EC 1.1.1.79). Catalysed by glyoxylate/hydroxypyruvate reductase: Entas_1568.
* (R)-S-Lactoylglutathione <=> Methylglyoxal. (R)-S-Lactoylglutathione <=> Glutathione + Methylglyoxal (R02530, EC 4.4.1.5). Catalysed by lactoylglutathione lyase: Entas_1816.
* Mannitol <=> D-Mannitol 1-phosphate. Protein N(pi)-phospho-L-histidine + Mannitol <=> Protein histidine + D-Mannitol 1-phosphate (R02704, EC 2.7.1.197). Catalysed by mannitol PTS system EIICBA or EIICB component: Entas_0145.
* beta-D-Fructose 6-phosphate <=> alpha-D-Glucose 6-phosphate. alpha-D-Glucose 6-phosphate <=> beta-D-Fructose 6-phosphate (R02740, EC 5.3.1.9). Catalysed by glucose-6-phosphate isomerase: Entas_0252.
* 2-Deoxy-D-ribose 1-phosphate <=> 2-Deoxy-D-ribose 5-phosphate (R02749, EC 5.4.2.7). Catalysed by phosphopentomutase: Entas_0589.
